Alanine and aspartate metabolism in Bacillus atrophaeus str Dugway
Subsystem of AGORA2 Bacillus atrophaeus str Dugway, a genome-scale metabolic model of Bacillus atrophaeus str Dugway, version 2.01. It holds 14 reactions and 24 genes.

1. Alanine glyoxylate aminotransferase (irreversible), EC 2.6.1.44
   L-alanine + glyoxylate -> Glycine + Pyruvate  (cytosol)
   Genes: BATR_RS03665 and BATR_RS03665
   MetaNetX MNXR574

2. ala-L[c]:3-oxopropanoate aminotransferase, EC 2.6.1.18
   2-methyl-3-oxopropanoate + L-alanine <-> (S)-3-aminoisobutyric acid + Pyruvate  (cytosol)
   Genes: WP_003327785.1
   MetaNetX MNXR6030

3. L-alanine dehydrogenase, EC 1.4.1.1
   L-alanine + Water + Nicotinamide adenine dinucleotide -> proton + Nicotinamide adenine dinucleotide - reduced + Ammonium + Pyruvate  (cytosol)
   Genes: 882453.3.707.peg

4. Alanine Racemase, EC 5.1.1.1
   L-alanine <-> D-alanine  (cytosol)
   Genes: 882453.3.262.peg or 882453.3.3659.peg
   Rhea 20252; KEGG R00401; MetaNetX MNXR95693

5. D-alanine--D-alanine ligase (EC 6.3.2.4)
   2 D-alanine + ATP -> ADP + D-Alanyl-D-alanine + proton + hydrogenphosphate  (cytosol)
   MetaNetX MNXR614

6. D-Amino acid dehydrogenase, EC 1.4.99.1
   D-alanine + Flavin adenine dinucleotide oxidized + Water -> Flavin adenine dinucleotide reduced + Ammonium + Pyruvate  (cytosol)
   Genes: BATR_RS11850 or BATR_RS03730
   MetaNetX MNXR82105

7. D-Aspartate:2-oxoglutarate aminotransferase
   4-hydroxy-2-oxoglutarate(2-) + D-aspartate <-> erythro-4-hydroxy-L-glutamate(1-) + Oxaloacetate  (cytosol)
   Genes: WP_003327785.1

8. Aspartate Transaminase, EC 2.6.1.1
   2-Oxoglutarate + L-aspartate <-> L-glutamate + Oxaloacetate  (cytosol)
   Genes: 882453.3.131.peg or 882453.3.15.peg or 882453.3.318.peg or 882453.3.336.peg or 882453.3.3443.peg or 882453.3.3444.peg or 882453.3.3740.peg or 882453.3.428.peg
   Rhea 21827; KEGG R00355; MetaNetX MNXR96079

9. N-Acetyl-L-Aspartate Amidohydrolase, EC 3.5.1.15
   N-acetyl-L-aspartate(2-) + Water -> Acetate + L-aspartate  (cytosol)
   Genes: BATR_RS03265
   MetaNetX MNXR101806

10. Argininosuccinate Synthase, EC 6.3.4.5
   L-aspartate + ATP + L-citrulline -> AMP + N(omega)-(L-Arginino)succinate + proton + Diphosphate  (cytosol)
   Genes: 882453.3.2880_23.peg
   Rhea 10935; KEGG R01954; MetaNetX MNXR95949

11. Argininosuccinate Lyase, EC 4.3.2.1
   N(omega)-(L-Arginino)succinate <-> L-arginine + Fumarate  (cytosol)
   Genes: 882453.3.1014_25.peg or 882453.3.2879_26.peg
   Rhea 24023; KEGG R01086; MetaNetX MNXR95948

12. Asparagine Synthase (Glutamine-Hydrolysing), EC 6.3.5.4
   L-aspartate + ATP + L-glutamine + Water -> AMP + L-asparagine + L-glutamate + proton + Diphosphate  (cytosol)
   Genes: 882453.3.3010_12.peg or 882453.3.3456_14.peg
   Rhea 12231; KEGG R00578; MetaNetX MNXR96059

13. L-Asparagine Amidohydrolase / Cyanoamino Acid Metabolism / Nitrogen Metabolism Ec:3.5.1.1 Ec:3.5.1.38
   L-asparagine + Water -> L-aspartate + Ammonium  (cytosol)
   Genes: 882453.3.1232_15.peg
   MetaNetX MNXR81754

14. L-aspartase, EC 4.3.1.1
   L-aspartate -> Fumarate + Ammonium  (cytosol)
   Genes: BATR_RS05850 or aspA
   Rhea 16604; KEGG R00490; MetaNetX MNXR96099

Genes: BATR_RS03665, 882453.3.707.peg, 882453.3.262.peg, 882453.3.3659.peg, 882453.3.1014_25.peg, 882453.3.2879_26.peg, 882453.3.2880_23.peg, 882453.3.3010_12.peg, 882453.3.3456_14.peg, BATR_RS05850, aspA, 882453.3.131.peg, 882453.3.15.peg, 882453.3.318.peg, 882453.3.336.peg, 882453.3.3443.peg, 882453.3.3444.peg, 882453.3.3740.peg, 882453.3.428.peg, BATR_RS11850, BATR_RS03730, WP_003327785.1, BATR_RS03265, 882453.3.1232_15.peg